Terpenoid backbone biosynthesis in an organism or community that the file does not name
Subsystem of SRR9206123.asm1 (Gibbons-Lab/2021_microbiome_course_data), a genome-scale metabolic model of an organism or community that the file does not name. It holds 4 reactions and 3 genes.
The model file names no subsystems; reactions are grouped by the subsystem or pathway that their identifiers have in BiGG, VMH, KEGG or MetaCyc, so a group may be only a fragment of its pathway.

1. Geranylgeranyltranstransferase (GGTT), EC 2.5.1.81
   Geranylgeranyl diphosphate + Isopentenyl diphosphate → All trans Pentaprenyl diphosphate + Diphosphate  (cytosol)
   Genes: k141_45_297 or k141_46_117

2. Trans pentaprenyltranstransferase (PPTT), EC 2.5.1.-
   Isopentenyl diphosphate + All trans Pentaprenyl diphosphate → All trans Hexaprenyl diphosphate + Diphosphate  (cytosol)
   Genes: k141_45_297

3. MECDPDH4E
   2-C-methyl-D-erythritol 2,4-cyclodiphosphate + Reduced ferredoxin + H+ ⇌ Oxidized ferredoxin + 1-hydroxy-2-methyl-2-(E)-butenyl 4-diphosphate + H2O  (cytosol)
   Genes: k141_46_126

4. 2C-methyl-D-erythritol 2,4 cyclodiphosphate dehydratase (MECDPDH_syn)
   2-C-methyl-D-erythritol 2,4-cyclodiphosphate + NADPH → 1-hydroxy-2-methyl-2-(E)-butenyl 4-diphosphate + H2O + NADP+  (cytosol)
   Genes: k141_46_126

Genes: k141_45_297, k141_46_117, k141_46_126